Pathway: Amino sugar and nucleotide sugar metabolism - Bradyrhizobium sp. SK17
KEGG pathway brk00520
Organism: Bradyrhizobium sp. SK17 (Prokaryotes > Bacteria > Alphaproteobacteria > Bradyrhizobium)
Derived from the reference map by orthology, which does not show that the pathway is active here.
Class: Metabolism > Glycan biosynthesis and metabolism

## UDP-Glc biosynthesis, Glc => UDP-Glc (module M00549, complete in this genome)
1. alpha-D-Glucose => alpha-D-Glucose 6-phosphate. Polyphosphate + alpha-D-Glucose <=> Polyphosphate + alpha-D-Glucose 6-phosphate (R02189, EC 2.7.1.63). Catalysed by polyphosphate glucokinase: CWS35_22860.
2. alpha-D-Glucose 6-phosphate <=> D-Glucose 1-phosphate. D-Glucose 1-phosphate <=> alpha-D-Glucose 6-phosphate (R00959, EC 5.4.2.2). Catalysed by phosphoglucomutase: CWS35_35570; phosphomannomutase / phosphoglucomutase: CWS35_09245.
3. D-Glucose 1-phosphate <=> UDP-glucose. UTP + D-Glucose 1-phosphate <=> Diphosphate + UDP-glucose (R00289, EC 2.7.7.9). Catalysed by UTP--glucose-1-phosphate uridylyltransferase: galU (CWS35_01820).

## UDP-Xyl/L-Ara biosynthesis, UDP-Glc => UDP-Xyl => UDP-L-Ala (module M00997, complete in this genome)
1. UDP-glucose => UDP-glucuronate. UDP-glucose + H2O + 2 NAD+ <=> UDP-glucuronate + 2 NADH + 2 H+ (R00286, EC 1.1.1.22). Catalysed by UDPglucose 6-dehydrogenase: CWS35_18955.
2. UDP-glucuronate => UDP-D-xylose. UDP-glucuronate <=> UDP-D-xylose + CO2 (R01384, EC 4.1.1.35). Catalysed by UDP-glucuronate decarboxylase: CWS35_20115.
3. UDP-D-xylose <=> UDP-L-arabinose. UDP-L-arabinose <=> UDP-D-xylose (R01473, EC 5.1.3.5). Catalysed by UDP-arabinose 4-epimerase: galE (CWS35_18990).

## GDP-Man biosynthesis, Fru-6P => GDP-Man (module M01000, complete in this genome)
1. D-Fructose 6-phosphate <=> D-Mannose 6-phosphate. D-Mannose 6-phosphate <=> D-Fructose 6-phosphate (R00772, EC 5.3.1.8). Catalysed by mannose-1-phosphate guanylyltransferase / mannose-6-phosphate isomerase: CWS35_31500.
2. D-Mannose 6-phosphate <=> D-Mannose 1-phosphate (R01818, EC 5.4.2.8). Catalysed by phosphomannomutase / phosphoglucomutase: CWS35_09245.
3. D-Mannose 1-phosphate <=> GDP-mannose. GTP + D-Mannose 1-phosphate <=> Diphosphate + GDP-mannose (R00885, EC 2.7.7.13). Catalysed by mannose-1-phosphate guanylyltransferase / mannose-6-phosphate isomerase: CWS35_31500.

## UDP-MurNAc biosynthesis, Fru-6P => UDP-MurNAc (module M00995, partly present)
1. D-Fructose 6-phosphate => D-Glucosamine 6-phosphate. Reaction R00768. No gene is listed for this step.
2. D-Glucosamine 6-phosphate <=> alpha-D-Glucosamine 1-phosphate. alpha-D-Glucosamine 1-phosphate <=> D-Glucosamine 6-phosphate (R02060, EC 5.4.2.10). Catalysed by phosphoglucosamine mutase: CWS35_12550.
3. alpha-D-Glucosamine 1-phosphate => N-Acetyl-alpha-D-glucosamine 1-phosphate. Acetyl-CoA + alpha-D-Glucosamine 1-phosphate <=> CoA + N-Acetyl-alpha-D-glucosamine 1-phosphate (R05332, EC 2.3.1.157). Catalysed by bifunctional UDP-N-acetylglucosamine pyrophosphorylase / glucosamine-1-phosphate N-acetyltransferase: glmU (CWS35_24230).
4. N-Acetyl-alpha-D-glucosamine 1-phosphate => UDP-N-acetyl-alpha-D-glucosamine. UTP + N-Acetyl-alpha-D-glucosamine 1-phosphate <=> Diphosphate + UDP-N-acetyl-alpha-D-glucosamine (R00416, EC 2.7.7.23). Catalysed by bifunctional UDP-N-acetylglucosamine pyrophosphorylase / glucosamine-1-phosphate N-acetyltransferase: glmU.
5. UDP-N-acetyl-alpha-D-glucosamine => UDP-N-acetyl-3-(1-carboxyvinyl)-D-glucosamine. Phosphoenolpyruvate + UDP-N-acetyl-alpha-D-glucosamine <=> UDP-N-acetyl-3-(1-carboxyvinyl)-D-glucosamine + Orthophosphate (R00660, EC 2.5.1.7). Catalysed by UDP-N-acetylglucosamine 1-carboxyvinyltransferase: murA (CWS35_05180).
6. UDP-N-acetyl-3-(1-carboxyvinyl)-D-glucosamine => UDP-N-acetylmuramate. UDP-N-acetylmuramate + NAD+ <=> UDP-N-acetyl-3-(1-carboxyvinyl)-D-glucosamine + NADH + H+ (R03191, EC 1.3.1.98). Catalysed by UDP-N-acetylmuramate dehydrogenase: CWS35_33565. Alternatively: UDP-N-acetylmuramate + NADP+ <=> UDP-N-acetyl-3-(1-carboxyvinyl)-D-glucosamine + NADPH + H+ (R03192, EC 1.3.1.98). Catalysed by UDP-N-acetylmuramate dehydrogenase: CWS35_33565.

## UDP-MurNAc biosynthesis, anhMurNAc => UDP-MurNAc (module M00996, partly present)
1. 1,6-Anhydro-N-acetyl-beta-muramate => N-Acetylmuramic acid 6-phosphate. ATP + 1,6-Anhydro-N-acetyl-beta-muramate + H2O <=> ADP + N-Acetylmuramic acid 6-phosphate (R12755, EC 2.7.1.170). Catalysed by anhydro-N-acetylmuramic acid kinase: CWS35_23200.
2. N-Acetylmuramic acid 6-phosphate => N-Acetylmuramate. Reaction R11785. No gene is listed for this step.
3. N-Acetylmuramate => N-Acetylmuramic acid alpha-1-phosphate. N-Acetylmuramate + ATP <=> N-Acetylmuramic acid alpha-1-phosphate + ADP (R11024, EC 2.7.1.221). Catalysed by N-acetylmuramate 1-kinase: CWS35_05540.
4. N-Acetylmuramic acid alpha-1-phosphate => UDP-N-acetylmuramate. N-Acetylmuramic acid alpha-1-phosphate + UTP <=> UDP-N-acetylmuramate + Diphosphate (R11025, EC 2.7.7.99). Catalysed by N-acetyl-alpha-D-muramate 1-phosphate uridylyltransferase: CWS35_05550.

## Further reactions
  UDP-glucuronate <=> UDP-D-galacturonate (R01385, EC 5.1.3.6). Catalysed by UDP-glucuronate 4-epimerase: CWS35_18750.
  UDP-glucose <=> UDP-alpha-D-galactose (R00291, EC 5.1.3.2). Catalysed by UDP-glucose 4-epimerase: galE (CWS35_31555), CWS35_31820, CWS35_31825, CWS35_31885.
  UDP-N-acetyl-alpha-D-glucosamine <=> UDP-N-acetyl-D-mannosamine (R00420, EC 5.1.3.14). Catalysed by UDP-N-acetylglucosamine 2-epimerase (non-hydrolysing): CWS35_36165.
  N-Acetyl-D-glucosamine => N-Acetyl-alpha-D-glucosamine 1-phosphate. N-Acetyl-D-glucosamine + ATP <=> N-Acetyl-alpha-D-glucosamine 1-phosphate + ADP (R08968, EC 2.7.1.162, 2.7.1.-). Catalysed by N-acetylmuramate 1-kinase: CWS35_05540.
  Chitobiose => N-Acetyl-D-glucosamine. Chitobiose + H2O <=> 2 N-Acetyl-D-glucosamine (R00022, EC 3.2.1.52). Catalysed by beta-N-acetylhexosaminidase: CWS35_07495, CWS35_23730, CWS35_32365.
  alpha-D-Glucose 6-phosphate <=> beta-D-Fructose 6-phosphate (R02740, EC 5.3.1.9). Catalysed by transaldolase / glucose-6-phosphate isomerase: tal (CWS35_34410).
  alpha-D-Glucose 6-phosphate <=> D-Fructose 6-phosphate (R13199, EC 5.3.1.9). Catalysed by transaldolase / glucose-6-phosphate isomerase: tal.
  D-Glucose 1-phosphate <=> ADP-glucose. ATP + D-Glucose 1-phosphate <=> Diphosphate + ADP-glucose (R00948, EC 2.7.7.27). Catalysed by glucose-1-phosphate adenylyltransferase: glgC (CWS35_15005).
  D-Glucose 1-phosphate => dTDP-glucose. dTTP + D-Glucose 1-phosphate <=> Diphosphate + dTDP-glucose (R02328, EC 2.7.7.24). Catalysed by glucose-1-phosphate thymidylyltransferase: rfbA (CWS35_18940), rfbA (CWS35_35970).
  Arabinan => L-Arabinose. Arabinan + H2O <=> Arabinan + L-Arabinose (R01762, EC 3.2.1.55). Catalysed by non-reducing end alpha-L-arabinofuranosidase: CWS35_30880.
  D-Mannose => D-Mannose 6-phosphate. Protein N(pi)-phospho-L-histidine + D-Mannose <=> Protein histidine + D-Mannose 6-phosphate (R02630, EC 2.7.1.191). Catalysed by mannose PTS system EIIA component: CWS35_09890.
  GDP-mannose => GDP-D-mannuronate. GDP-mannose + H2O + 2 NAD+ <=> GDP-D-mannuronate + 2 NADH + 2 H+ (R00880, EC 1.1.1.132). Catalysed by GDP-mannose 6-dehydrogenase: CWS35_18850.
  D-Fructose => D-Fructose 6-phosphate. ATP + D-Fructose <=> ADP + D-Fructose 6-phosphate (R00760, EC 2.7.1.4). Catalysed by fructokinase: CWS35_35735.

## Modules complete in this genome
  UDP-Glc biosynthesis, Glc => UDP-Glc (M00549)
  UDP-Xyl/L-Ara biosynthesis, UDP-Glc => UDP-Xyl => UDP-L-Ala (M00997)
  UDP-GlcA/GalA biosynthesis, UDP-Glc => UDP-GlcA => UDP-GalA (M00999)
  GDP-Man biosynthesis, Fru-6P => GDP-Man (M01000)
